Reactions with no subsystem in an organism or community that the file does not name (part 92 of 106)
Subsystem of modelKMX_SOD (edkerk/pcSecYeastSpecies), a genome-scale metabolic model of an organism or community that the file does not name. It holds 17127 reactions and 738 genes.

15838. KLMA_20497 signal peptide recognition
   KLMA 20497 peptide -> KLMA 20497 translocate 1  (cytoplasm)

15839. KLMA_20497 signal peptide recognition
   KLMA 20497 translocate 1 -> KLMA 20497 translocate 2  (cytoplasm)

15840. Biding of KLMA_20497-SRPC-SRC to the translocator SEC61C SRCPC and SRC dissociation
   2 H2O + 2 GTP + KLMA 20497 translocate 2 -> H+ + 2 phosphate + 2 GDP + KLMA 20497 translocate 3  (cytoplasm)

15841. Biding of KLMA_20497-SRPC-SRC to the translocator SEC61C alternative SRCPC and SRC dissociation
   2 H2O + 2 GTP + KLMA 20497 translocate 2 -> H+ + 2 phosphate + 2 GDP + KLMA 20497 translocate 3  (cytoplasm)

15842. KLMA_20498 folding into c
   KLMA 20498 peptide -> KLMA 20498 folding  (cytoplasm)

15843. KLMA_20498 Misfolding
   KLMA 20498 folding -> KLMA 20498 misfolding  (cytoplasm)

15844. KLMA_20498 Misfolding
   KLMA 20498 misfolding -> KLMA 20498 subunit  (cytoplasm)

15845. r_KLMA_20498_subunit_degradation
   988 ATP + 988 H2O + KLMA 20498 subunit -> 988 H+ + 988 ADP + 988 phosphate + 35 L-glycine + 65 L-serine + 41 L-glutamate + 35 L-glutamine + 46 L-aspartate + 60 L-alanine + 41 L-asparagine + 30 L-arginine + 48 L-threonine + 12 L-cysteine + 6 L-tryptophan + 14 L-methionine + 77 L-leucine + 52 L-valine + 41 L-isoleucine + 37 L-lysine + 40 L-proline + 14 L-histidine + 40 L-phenylalanine + 27 L-tyrosine  (cytoplasm)

15846. KLMA_20518 signal peptide recognition
   KLMA 20518 peptide -> KLMA 20518 translocate 1  (cytoplasm)

15847. KLMA_20518 signal peptide recognition
   KLMA 20518 translocate 1 -> KLMA 20518 translocate 2  (cytoplasm)

15848. Biding of KLMA_20518-SRPC-SRC to the translocator SEC61C SRCPC and SRC dissociation
   2 H2O + 2 GTP + KLMA 20518 translocate 2 -> H+ + 2 phosphate + 2 GDP + KLMA 20518 translocate 3  (cytoplasm)

15849. Biding of KLMA_20518-SRPC-SRC to the translocator SEC61C alternative SRCPC and SRC dissociation
   2 H2O + 2 GTP + KLMA 20518 translocate 2 -> H+ + 2 phosphate + 2 GDP + KLMA 20518 translocate 3  (cytoplasm)

15850. KLMA_20562_Post_translation_PSTA_sec_RAC_complex
   KLMA 20562 peptide -> KLMA 20562 translocate 1  (cytoplasm)

15851. KLMA_20562_Post_translation_PSTA_sec_Ssa1_Ydj1_Snl1_complex
   ATP + H2O + KLMA 20562 translocate 1 -> H+ + ADP + phosphate + KLMA 20562 translocate 2  (cytoplasm)

15852. KLMA_20562_Post_translation_PSTA_sec_SEC61SEC63C_complex
   KLMA 20562 translocate 2 -> KLMA 20562 translocate 3  (cytoplasm)

15853. KLMA_20650 folding into c
   KLMA 20650 peptide -> KLMA 20650 folding  (cytoplasm)

15854. KLMA_20650 Misfolding
   KLMA 20650 folding -> KLMA 20650 misfolding  (cytoplasm)

15855. KLMA_20650 Misfolding
   KLMA 20650 misfolding -> KLMA 20650 subunit  (cytoplasm)

15856. r_KLMA_20650_subunit_degradation
   453 ATP + 453 H2O + KLMA 20650 subunit -> 453 H+ + 453 ADP + 453 phosphate + 24 L-glycine + 27 L-serine + 24 L-glutamate + 16 L-glutamine + 27 L-aspartate + 20 L-alanine + 16 L-asparagine + 8 L-arginine + 21 L-threonine + 7 L-cysteine + 2 L-tryptophan + 15 L-methionine + 36 L-leucine + 18 L-valine + 22 L-isoleucine + 26 L-lysine + 12 L-proline + 5 L-histidine + 17 L-phenylalanine + 7 L-tyrosine  (cytoplasm)

15857. KLMA_20651 folding into c
   KLMA 20651 peptide -> KLMA 20651 folding  (cytoplasm)

15858. KLMA_20651 Misfolding
   KLMA 20651 folding -> KLMA 20651 misfolding  (cytoplasm)

15859. KLMA_20651 Misfolding
   KLMA 20651 misfolding -> KLMA 20651 subunit  (cytoplasm)

15860. r_KLMA_20651_subunit_degradation
   405 ATP + 405 H2O + KLMA 20651 subunit -> 405 H+ + 405 ADP + 405 phosphate + 4 L-glycine + 26 L-serine + 70 L-glutamate + 15 L-glutamine + 13 L-aspartate + 13 L-alanine + 20 L-asparagine + 7 L-arginine + 24 L-threonine + 3 L-tryptophan + 4 L-methionine + 17 L-leucine + 30 L-valine + 9 L-isoleucine + 37 L-lysine + 12 L-proline + L-histidine + 7 L-phenylalanine + L-tyrosine  (cytoplasm)

15861. KLMA_20667 signal peptide recognition
   KLMA 20667 peptide -> KLMA 20667 translocate 1  (cytoplasm)

15862. KLMA_20667 signal peptide recognition
   KLMA 20667 translocate 1 -> KLMA 20667 translocate 2  (cytoplasm)

15863. Biding of KLMA_20667-SRPC-SRC to the translocator SEC61C SRCPC and SRC dissociation
   2 H2O + 2 GTP + KLMA 20667 translocate 2 -> H+ + 2 phosphate + 2 GDP + KLMA 20667 translocate 3  (cytoplasm)

15864. Biding of KLMA_20667-SRPC-SRC to the translocator SEC61C alternative SRCPC and SRC dissociation
   2 H2O + 2 GTP + KLMA 20667 translocate 2 -> H+ + 2 phosphate + 2 GDP + KLMA 20667 translocate 3  (cytoplasm)

15865. KLMA_20714 folding into c
   KLMA 20714 peptide -> KLMA 20714 folding  (cytoplasm)

15866. KLMA_20714 Misfolding
   KLMA 20714 folding -> KLMA 20714 misfolding  (cytoplasm)

15867. KLMA_20714 Misfolding
   KLMA 20714 misfolding -> KLMA 20714 subunit  (cytoplasm)

15868. r_KLMA_20714_subunit_degradation
   692 ATP + 692 H2O + KLMA 20714 subunit -> 692 H+ + 692 ADP + 692 phosphate + 46 L-glycine + 39 L-serine + 29 L-glutamate + 40 L-glutamine + 24 L-aspartate + 32 L-alanine + 26 L-asparagine + 14 L-arginine + 31 L-threonine + 4 L-cysteine + 48 L-methionine + 32 L-leucine + 30 L-valine + 35 L-isoleucine + 48 L-lysine + 21 L-proline + 5 L-histidine + 24 L-phenylalanine + 6 L-tyrosine  (cytoplasm)

15869. KLMA_30033 folding into c
   KLMA 30033 peptide -> KLMA 30033 folding  (cytoplasm)

15870. KLMA_30033 Misfolding
   KLMA 30033 folding -> KLMA 30033 misfolding  (cytoplasm)

15871. KLMA_30033 Misfolding
   KLMA 30033 misfolding -> KLMA 30033 subunit  (cytoplasm)

15872. r_KLMA_30033_subunit_degradation
   1326 ATP + 1326 H2O + KLMA 30033 subunit -> 1326 H+ + 1326 ADP + 1326 phosphate + 72 L-glycine + 61 L-serine + 75 L-glutamate + 43 L-glutamine + 77 L-aspartate + 59 L-alanine + 55 L-asparagine + 31 L-arginine + 54 L-threonine + 7 L-cysteine + 6 L-tryptophan + 13 L-methionine + 99 L-leucine + 72 L-valine + 59 L-isoleucine + 78 L-lysine + 54 L-proline + 17 L-histidine + 59 L-phenylalanine + 30 L-tyrosine  (cytoplasm)

15873. KLMA_30095 folding into c
   KLMA 30095 peptide -> KLMA 30095 folding  (cytoplasm)

15874. KLMA_30095 Misfolding
   KLMA 30095 folding -> KLMA 30095 misfolding  (cytoplasm)

15875. KLMA_30095 Misfolding
   KLMA 30095 misfolding -> KLMA 30095 subunit  (cytoplasm)

15876. r_KLMA_30095_subunit_degradation
   198 ATP + 198 H2O + KLMA 30095 subunit -> 198 H+ + 198 ADP + 198 phosphate + 19 L-glycine + 15 L-serine + 4 L-glutamate + L-glutamine + 5 L-aspartate + 13 L-alanine + 4 L-asparagine + 8 L-arginine + 11 L-threonine + 6 L-methionine + 11 L-leucine + 13 L-valine + L-isoleucine + 28 L-lysine + 7 L-proline + L-histidine + 4 L-phenylalanine + 3 L-tyrosine  (cytoplasm)

15877. KLMA_30117 folding into c
   KLMA 30117 peptide -> KLMA 30117 folding  (cytoplasm)

15878. KLMA_30117 Misfolding
   KLMA 30117 folding -> KLMA 30117 misfolding  (cytoplasm)

15879. KLMA_30117 Misfolding
   KLMA 30117 misfolding -> KLMA 30117 subunit  (cytoplasm)

15880. r_KLMA_30117_subunit_degradation
   919 ATP + 919 H2O + KLMA 30117 subunit -> 919 H+ + 919 ADP + 919 phosphate + 18 L-glycine + 60 L-serine + 45 L-glutamate + 26 L-glutamine + 54 L-aspartate + 35 L-alanine + 48 L-asparagine + 30 L-arginine + 32 L-threonine + 12 L-cysteine + 4 L-tryptophan + 25 L-methionine + 89 L-leucine + 54 L-valine + 53 L-isoleucine + 45 L-lysine + 24 L-proline + 13 L-histidine + 25 L-phenylalanine + 16 L-tyrosine  (cytoplasm)

15881. KLMA_30141 signal peptide recognition
   KLMA 30141 peptide -> KLMA 30141 translocate 1  (cytoplasm)

15882. KLMA_30141 signal peptide recognition
   KLMA 30141 translocate 1 -> KLMA 30141 translocate 2  (cytoplasm)

15883. Biding of KLMA_30141-SRPC-SRC to the translocator SEC61C SRCPC and SRC dissociation
   2 H2O + 2 GTP + KLMA 30141 translocate 2 -> H+ + 2 phosphate + 2 GDP + KLMA 30141 translocate 3  (cytoplasm)

15884. Biding of KLMA_30141-SRPC-SRC to the translocator SEC61C alternative SRCPC and SRC dissociation
   2 H2O + 2 GTP + KLMA 30141 translocate 2 -> H+ + 2 phosphate + 2 GDP + KLMA 30141 translocate 3  (cytoplasm)

15885. KLMA_30171 folding into c
   KLMA 30171 peptide -> KLMA 30171 folding  (cytoplasm)

15886. KLMA_30171 Misfolding
   KLMA 30171 folding -> KLMA 30171 misfolding  (cytoplasm)

15887. KLMA_30171 Misfolding
   KLMA 30171 misfolding -> KLMA 30171 subunit  (cytoplasm)

15888. r_KLMA_30171_subunit_degradation
   804 ATP + 804 H2O + KLMA 30171 subunit -> 804 H+ + 804 ADP + 804 phosphate + 20 L-glycine + 66 L-serine + 39 L-glutamate + 35 L-glutamine + 37 L-aspartate + 20 L-alanine + 37 L-asparagine + 27 L-arginine + 25 L-threonine + 2 L-cysteine + 3 L-tryptophan + 13 L-methionine + 69 L-leucine + 29 L-valine + 57 L-isoleucine + 52 L-lysine + 25 L-proline + 11 L-histidine + 29 L-phenylalanine + 24 L-tyrosine  (cytoplasm)

15889. KLMA_30180 folding into c
   KLMA 30180 peptide -> KLMA 30180 folding  (cytoplasm)

15890. KLMA_30180 Misfolding
   KLMA 30180 folding -> KLMA 30180 misfolding  (cytoplasm)

15891. KLMA_30180 Misfolding
   KLMA 30180 misfolding -> KLMA 30180 subunit  (cytoplasm)

15892. r_KLMA_30180_subunit_degradation
   313 ATP + 313 H2O + KLMA 30180 subunit -> 313 H+ + 313 ADP + 313 phosphate + 13 L-glycine + 18 L-serine + 40 L-glutamate + 10 L-glutamine + 26 L-aspartate + 26 L-alanine + 12 L-asparagine + 10 L-arginine + 7 L-threonine + 2 L-tryptophan + 3 L-methionine + 17 L-leucine + 9 L-valine + 10 L-isoleucine + 17 L-lysine + 6 L-proline + 4 L-histidine + 9 L-phenylalanine + 3 L-tyrosine  (cytoplasm)

15893. KLMA_30206 folding into c
   KLMA 30206 peptide -> KLMA 30206 folding  (cytoplasm)

15894. KLMA_30206 Misfolding
   KLMA 30206 folding -> KLMA 30206 misfolding  (cytoplasm)

15895. KLMA_30206 Misfolding
   KLMA 30206 misfolding -> KLMA 30206 subunit  (cytoplasm)

15896. r_KLMA_30206_subunit_degradation
   243 ATP + 243 H2O + KLMA 30206 subunit -> 243 H+ + 243 ADP + 243 phosphate + 6 L-glycine + 14 L-serine + 16 L-glutamate + 13 L-glutamine + 11 L-aspartate + 8 L-alanine + 13 L-asparagine + 6 L-arginine + 11 L-threonine + 2 L-cysteine + 2 L-tryptophan + 4 L-methionine + 22 L-leucine + 15 L-valine + 16 L-isoleucine + 7 L-lysine + 4 L-proline + L-histidine + 11 L-phenylalanine + 6 L-tyrosine  (cytoplasm)

15897. KLMA_30210 folding into c
   KLMA 30210 peptide -> KLMA 30210 folding  (cytoplasm)

15898. KLMA_30210 Misfolding
   KLMA 30210 folding -> KLMA 30210 misfolding  (cytoplasm)

15899. KLMA_30210 Misfolding
   KLMA 30210 misfolding -> KLMA 30210 subunit  (cytoplasm)

15900. r_KLMA_30210_subunit_degradation
   2225 ATP + 2225 H2O + KLMA 30210 subunit -> 2225 H+ + 2225 ADP + 2225 phosphate + 62 L-glycine + 172 L-serine + 99 L-glutamate + 68 L-glutamine + 87 L-aspartate + 57 L-alanine + 99 L-asparagine + 75 L-arginine + 92 L-threonine + 56 L-cysteine + 16 L-tryptophan + 42 L-methionine + 162 L-leucine + 85 L-valine + 134 L-isoleucine + 107 L-lysine + 58 L-proline + 56 L-histidine + 118 L-phenylalanine + 68 L-tyrosine  (cytoplasm)

15901. KLMA_30248_Post_translation_PSTA_sec_RAC_complex
   KLMA 30248 peptide -> KLMA 30248 translocate 1  (cytoplasm)

15902. KLMA_30248_Post_translation_PSTA_sec_Ssa1_Ydj1_Snl1_complex
   ATP + H2O + KLMA 30248 translocate 1 -> H+ + ADP + phosphate + KLMA 30248 translocate 2  (cytoplasm)

15903. KLMA_30248_Post_translation_PSTA_sec_SEC61SEC63C_complex
   KLMA 30248 translocate 2 -> KLMA 30248 translocate 3  (cytoplasm)

15904. KLMA_30270 folding into c
   KLMA 30270 peptide -> KLMA 30270 folding  (cytoplasm)

15905. KLMA_30270 Misfolding
   KLMA 30270 folding -> KLMA 30270 misfolding  (cytoplasm)

15906. KLMA_30270 Misfolding
   KLMA 30270 misfolding -> KLMA 30270 subunit  (cytoplasm)

15907. r_KLMA_30270_subunit_degradation
   867 ATP + 867 H2O + KLMA 30270 subunit -> 867 H+ + 867 ADP + 867 phosphate + 29 L-glycine + 68 L-serine + 68 L-glutamate + 35 L-glutamine + 47 L-aspartate + 32 L-alanine + 48 L-asparagine + 36 L-arginine + 33 L-threonine + 3 L-cysteine + 7 L-tryptophan + 8 L-methionine + 65 L-leucine + 30 L-valine + 40 L-isoleucine + 44 L-lysine + 26 L-proline + 14 L-histidine + 23 L-phenylalanine + 12 L-tyrosine  (cytoplasm)

15908. KLMA_30340 folding into c
   KLMA 30340 peptide -> KLMA 30340 folding  (cytoplasm)

15909. KLMA_30340 Misfolding
   KLMA 30340 folding -> KLMA 30340 misfolding  (cytoplasm)

15910. KLMA_30340 Misfolding
   KLMA 30340 misfolding -> KLMA 30340 subunit  (cytoplasm)

15911. r_KLMA_30340_subunit_degradation
   834 ATP + 834 H2O + KLMA 30340 subunit -> 834 H+ + 834 ADP + 834 phosphate + 21 L-glycine + 80 L-serine + 53 L-glutamate + 25 L-glutamine + 39 L-aspartate + 28 L-alanine + 33 L-asparagine + 18 L-arginine + 38 L-threonine + 3 L-cysteine + 4 L-tryptophan + 14 L-methionine + 56 L-leucine + 30 L-valine + 33 L-isoleucine + 66 L-lysine + 47 L-proline + 15 L-histidine + 24 L-phenylalanine + 16 L-tyrosine  (cytoplasm)

15912. KLMA_30417_Post_translation_PSTA_sec_RAC_complex
   KLMA 30417 peptide -> KLMA 30417 translocate 1  (cytoplasm)

15913. KLMA_30417_Post_translation_PSTA_sec_Ssa1_Ydj1_Snl1_complex
   ATP + H2O + KLMA 30417 translocate 1 -> H+ + ADP + phosphate + KLMA 30417 translocate 2  (cytoplasm)

15914. KLMA_30417_Post_translation_PSTA_sec_SEC61SEC63C_complex
   KLMA 30417 translocate 2 -> KLMA 30417 translocate 3  (cytoplasm)

15915. KLMA_30428 folding into c
   KLMA 30428 peptide -> KLMA 30428 folding  (cytoplasm)

15916. KLMA_30428 Misfolding
   KLMA 30428 folding -> KLMA 30428 misfolding  (cytoplasm)

15917. KLMA_30428 Misfolding
   KLMA 30428 misfolding -> KLMA 30428 subunit  (cytoplasm)

15918. r_KLMA_30428_subunit_degradation
   861 ATP + 861 H2O + KLMA 30428 subunit -> 861 H+ + 861 ADP + 861 phosphate + 35 L-glycine + 63 L-serine + 32 L-glutamate + 14 L-glutamine + 43 L-aspartate + 34 L-alanine + 36 L-asparagine + 27 L-arginine + 37 L-threonine + 16 L-cysteine + 10 L-tryptophan + 18 L-methionine + 58 L-leucine + 41 L-valine + 45 L-isoleucine + 50 L-lysine + 31 L-proline + 11 L-histidine + 34 L-phenylalanine + 29 L-tyrosine  (cytoplasm)

15919. KLMA_30483_Post_translation_PSTA_sec_RAC_complex
   KLMA 30483 peptide -> KLMA 30483 translocate 1  (cytoplasm)

15920. KLMA_30483_Post_translation_PSTA_sec_Ssa1_Ydj1_Snl1_complex
   ATP + H2O + KLMA 30483 translocate 1 -> H+ + ADP + phosphate + KLMA 30483 translocate 2  (cytoplasm)

15921. KLMA_30483_Post_translation_PSTA_sec_SEC61SEC63C_complex
   KLMA 30483 translocate 2 -> KLMA 30483 translocate 3  (cytoplasm)

15922. KLMA_30484 folding into c
   KLMA 30484 peptide -> KLMA 30484 folding  (cytoplasm)

15923. KLMA_30484 Misfolding
   KLMA 30484 folding -> KLMA 30484 misfolding  (cytoplasm)

15924. KLMA_30484 Misfolding
   KLMA 30484 misfolding -> KLMA 30484 subunit  (cytoplasm)

15925. r_KLMA_30484_subunit_degradation
   380 ATP + 380 H2O + KLMA 30484 subunit -> 380 H+ + 380 ADP + 380 phosphate + 8 L-glycine + 24 L-serine + 19 L-glutamate + 20 L-glutamine + 20 L-aspartate + 32 L-alanine + 17 L-asparagine + 3 L-arginine + 24 L-threonine + L-cysteine + L-tryptophan + 3 L-methionine + 41 L-leucine + 15 L-valine + 10 L-isoleucine + 16 L-lysine + 8 L-proline + 3 L-histidine + 16 L-phenylalanine + 13 L-tyrosine  (cytoplasm)

15926. KLMA_30502 signal peptide recognition
   KLMA 30502 peptide -> KLMA 30502 translocate 1  (cytoplasm)

15927. KLMA_30502 signal peptide recognition
   KLMA 30502 translocate 1 -> KLMA 30502 translocate 2  (cytoplasm)

15928. Biding of KLMA_30502-SRPC-SRC to the translocator SEC61C SRCPC and SRC dissociation
   2 H2O + 2 GTP + KLMA 30502 translocate 2 -> H+ + 2 phosphate + 2 GDP + KLMA 30502 translocate 3  (cytoplasm)

15929. Biding of KLMA_30502-SRPC-SRC to the translocator SEC61C alternative SRCPC and SRC dissociation
   2 H2O + 2 GTP + KLMA 30502 translocate 2 -> H+ + 2 phosphate + 2 GDP + KLMA 30502 translocate 3  (cytoplasm)

15930. KLMA_30512 signal peptide recognition
   KLMA 30512 peptide -> KLMA 30512 translocate 1  (cytoplasm)

15931. KLMA_30512 signal peptide recognition
   KLMA 30512 translocate 1 -> KLMA 30512 translocate 2  (cytoplasm)

15932. Biding of KLMA_30512-SRPC-SRC to the translocator SEC61C SRCPC and SRC dissociation
   2 H2O + 2 GTP + KLMA 30512 translocate 2 -> H+ + 2 phosphate + 2 GDP + KLMA 30512 translocate 3  (cytoplasm)

15933. Biding of KLMA_30512-SRPC-SRC to the translocator SEC61C alternative SRCPC and SRC dissociation
   2 H2O + 2 GTP + KLMA 30512 translocate 2 -> H+ + 2 phosphate + 2 GDP + KLMA 30512 translocate 3  (cytoplasm)

15934. KLMA_30519 folding into c
   KLMA 30519 peptide -> KLMA 30519 folding  (cytoplasm)

15935. KLMA_30519 Misfolding
   KLMA 30519 folding -> KLMA 30519 misfolding  (cytoplasm)

15936. KLMA_30519 Misfolding
   KLMA 30519 misfolding -> KLMA 30519 subunit  (cytoplasm)

15937. r_KLMA_30519_subunit_degradation
   1263 ATP + 1263 H2O + KLMA 30519 subunit -> 1263 H+ + 1263 ADP + 1263 phosphate + 36 L-glycine + 79 L-serine + 77 L-glutamate + 28 L-glutamine + 63 L-aspartate + 63 L-alanine + 50 L-asparagine + 42 L-arginine + 60 L-threonine + 8 L-cysteine + 5 L-tryptophan + 17 L-methionine + 116 L-leucine + 76 L-valine + 77 L-isoleucine + 74 L-lysine + 30 L-proline + 18 L-histidine + 26 L-phenylalanine + 28 L-tyrosine  (cytoplasm)

15938. KLMA_30546 folding into c
   KLMA 30546 peptide -> KLMA 30546 folding  (cytoplasm)

15939. KLMA_30546 Misfolding
   KLMA 30546 folding -> KLMA 30546 misfolding  (cytoplasm)

15940. KLMA_30546 Misfolding
   KLMA 30546 misfolding -> KLMA 30546 subunit  (cytoplasm)

15941. r_KLMA_30546_subunit_degradation
   707 ATP + 707 H2O + KLMA 30546 subunit -> 707 H+ + 707 ADP + 707 phosphate + 29 L-glycine + 37 L-serine + 41 L-glutamate + 11 L-glutamine + 48 L-aspartate + 57 L-alanine + 30 L-asparagine + 13 L-arginine + 28 L-threonine + 3 L-cysteine + L-tryptophan + 4 L-methionine + 51 L-leucine + 45 L-valine + 35 L-isoleucine + 47 L-lysine + 22 L-proline + 11 L-histidine + 22 L-phenylalanine + 10 L-tyrosine  (cytoplasm)

15942. KLMA_30694 folding into c
   KLMA 30694 peptide -> KLMA 30694 folding  (cytoplasm)

15943. KLMA_30694 Misfolding
   KLMA 30694 folding -> KLMA 30694 misfolding  (cytoplasm)

15944. KLMA_30694 Misfolding
   KLMA 30694 misfolding -> KLMA 30694 subunit  (cytoplasm)

15945. r_KLMA_30694_subunit_degradation
   1118 ATP + 1118 H2O + KLMA 30694 subunit -> 1118 H+ + 1118 ADP + 1118 phosphate + 15 L-glycine + 84 L-serine + 67 L-glutamate + 41 L-glutamine + 67 L-aspartate + 26 L-alanine + 51 L-asparagine + 25 L-arginine + 46 L-threonine + 5 L-cysteine + 6 L-tryptophan + 20 L-methionine + 106 L-leucine + 35 L-valine + 76 L-isoleucine + 70 L-lysine + 24 L-proline + 14 L-histidine + 55 L-phenylalanine + 28 L-tyrosine  (cytoplasm)

15946. KLMA_40137 signal peptide recognition
   KLMA 40137 peptide -> KLMA 40137 translocate 1  (cytoplasm)

15947. KLMA_40137 signal peptide recognition
   KLMA 40137 translocate 1 -> KLMA 40137 translocate 2  (cytoplasm)

15948. Biding of KLMA_40137-SRPC-SRC to the translocator SEC61C SRCPC and SRC dissociation
   2 H2O + 2 GTP + KLMA 40137 translocate 2 -> H+ + 2 phosphate + 2 GDP + KLMA 40137 translocate 3  (cytoplasm)

15949. Biding of KLMA_40137-SRPC-SRC to the translocator SEC61C alternative SRCPC and SRC dissociation
   2 H2O + 2 GTP + KLMA 40137 translocate 2 -> H+ + 2 phosphate + 2 GDP + KLMA 40137 translocate 3  (cytoplasm)

15950. KLMA_40185 folding into c
   KLMA 40185 peptide -> KLMA 40185 folding  (cytoplasm)

15951. KLMA_40185 Misfolding
   KLMA 40185 folding -> KLMA 40185 misfolding  (cytoplasm)

15952. KLMA_40185 Misfolding
   KLMA 40185 misfolding -> KLMA 40185 subunit  (cytoplasm)

15953. r_KLMA_40185_subunit_degradation
   392 ATP + 392 H2O + KLMA 40185 subunit -> 392 H+ + 392 ADP + 392 phosphate + 21 L-glycine + 24 L-serine + 22 L-glutamate + 12 L-glutamine + 19 L-aspartate + 20 L-alanine + 13 L-asparagine + 13 L-arginine + 12 L-threonine + 2 L-cysteine + 3 L-tryptophan + 7 L-methionine + 39 L-leucine + 13 L-valine + 15 L-isoleucine + 20 L-lysine + 5 L-proline + 6 L-histidine + 18 L-phenylalanine + 19 L-tyrosine  (cytoplasm)

15954. KLMA_40289_Post_translation_PSTA_sec_RAC_complex
   KLMA 40289 peptide -> KLMA 40289 translocate 1  (cytoplasm)

15955. KLMA_40289_Post_translation_PSTA_sec_Ssa1_Ydj1_Snl1_complex
   ATP + H2O + KLMA 40289 translocate 1 -> H+ + ADP + phosphate + KLMA 40289 translocate 2  (cytoplasm)

15956. KLMA_40289_Post_translation_PSTA_sec_SEC61SEC63C_complex
   KLMA 40289 translocate 2 -> KLMA 40289 translocate 3  (cytoplasm)

15957. KLMA_40330 folding into c
   KLMA 40330 peptide -> KLMA 40330 folding  (cytoplasm)

15958. KLMA_40330 Misfolding
   KLMA 40330 folding -> KLMA 40330 misfolding  (cytoplasm)

15959. KLMA_40330 Misfolding
   KLMA 40330 misfolding -> KLMA 40330 subunit  (cytoplasm)

15960. r_KLMA_40330_subunit_degradation
   245 ATP + 245 H2O + KLMA 40330 subunit -> 245 H+ + 245 ADP + 245 phosphate + 12 L-glycine + 13 L-serine + 15 L-glutamate + 6 L-glutamine + 15 L-aspartate + 12 L-alanine + 9 L-asparagine + 5 L-arginine + 7 L-threonine + L-tryptophan + 4 L-methionine + 26 L-leucine + 12 L-valine + 14 L-isoleucine + 14 L-lysine + 7 L-proline + 5 L-histidine + 7 L-phenylalanine + 6 L-tyrosine  (cytoplasm)

15961. KLMA_40380 folding into c
   KLMA 40380 peptide -> KLMA 40380 folding  (cytoplasm)

15962. KLMA_40380 Misfolding
   KLMA 40380 folding -> KLMA 40380 misfolding  (cytoplasm)

15963. KLMA_40380 Misfolding
   KLMA 40380 misfolding -> KLMA 40380 subunit  (cytoplasm)

15964. r_KLMA_40380_subunit_degradation
   214 ATP + 214 H2O + KLMA 40380 subunit -> 214 H+ + 214 ADP + 214 phosphate + 8 L-glycine + 16 L-serine + 12 L-glutamate + 6 L-glutamine + 10 L-aspartate + 5 L-alanine + 10 L-asparagine + 6 L-arginine + 3 L-threonine + 5 L-cysteine + 3 L-tryptophan + 5 L-methionine + 20 L-leucine + 7 L-valine + 11 L-isoleucine + 10 L-lysine + 16 L-proline + 3 L-histidine + 6 L-phenylalanine + 4 L-tyrosine  (cytoplasm)

15965. KLMA_40448_Post_translation_PSTA_sec_RAC_complex
   KLMA 40448 peptide -> KLMA 40448 translocate 1  (cytoplasm)

15966. KLMA_40448_Post_translation_PSTA_sec_Ssa1_Ydj1_Snl1_complex
   ATP + H2O + KLMA 40448 translocate 1 -> H+ + ADP + phosphate + KLMA 40448 translocate 2  (cytoplasm)

15967. KLMA_40448_Post_translation_PSTA_sec_SEC61SEC63C_complex
   KLMA 40448 translocate 2 -> KLMA 40448 translocate 3  (cytoplasm)

15968. KLMA_40481 signal peptide recognition
   KLMA 40481 peptide -> KLMA 40481 translocate 1  (cytoplasm)

15969. KLMA_40481 signal peptide recognition
   KLMA 40481 translocate 1 -> KLMA 40481 translocate 2  (cytoplasm)

15970. Biding of KLMA_40481-SRPC-SRC to the translocator SEC61C SRCPC and SRC dissociation
   2 H2O + 2 GTP + KLMA 40481 translocate 2 -> H+ + 2 phosphate + 2 GDP + KLMA 40481 translocate 3  (cytoplasm)

15971. Biding of KLMA_40481-SRPC-SRC to the translocator SEC61C alternative SRCPC and SRC dissociation
   2 H2O + 2 GTP + KLMA 40481 translocate 2 -> H+ + 2 phosphate + 2 GDP + KLMA 40481 translocate 3  (cytoplasm)

15972. KLMA_40545 folding into c
   KLMA 40545 peptide -> KLMA 40545 folding  (cytoplasm)

15973. KLMA_40545 Misfolding
   KLMA 40545 folding -> KLMA 40545 misfolding  (cytoplasm)

15974. KLMA_40545 Misfolding
   KLMA 40545 misfolding -> KLMA 40545 subunit  (cytoplasm)

15975. r_KLMA_40545_subunit_degradation
   828 ATP + 828 H2O + KLMA 40545 subunit -> 828 H+ + 828 ADP + 828 phosphate + 17 L-glycine + 57 L-serine + 48 L-glutamate + 20 L-glutamine + 45 L-aspartate + 40 L-alanine + 36 L-asparagine + 22 L-arginine + 28 L-threonine + 5 L-cysteine + 4 L-tryptophan + 7 L-methionine + 70 L-leucine + 30 L-valine + 43 L-isoleucine + 84 L-lysine + 20 L-proline + 12 L-histidine + 23 L-phenylalanine + 27 L-tyrosine  (cytoplasm)

15976. KLMA_40560 folding into c
   KLMA 40560 peptide -> KLMA 40560 folding  (cytoplasm)

15977. KLMA_40560 Misfolding
   KLMA 40560 folding -> KLMA 40560 misfolding  (cytoplasm)

15978. KLMA_40560 Misfolding
   KLMA 40560 misfolding -> KLMA 40560 subunit  (cytoplasm)

15979. r_KLMA_40560_subunit_degradation
   1153 ATP + 1153 H2O + KLMA 40560 subunit -> 1153 H+ + 1153 ADP + 1153 phosphate + 66 L-glycine + 55 L-serine + 83 L-glutamate + 25 L-glutamine + 66 L-aspartate + 56 L-alanine + 43 L-asparagine + 27 L-arginine + 51 L-threonine + 7 L-cysteine + 19 L-tryptophan + 6 L-methionine + 81 L-leucine + 64 L-valine + 50 L-isoleucine + 64 L-lysine + 33 L-proline + 14 L-histidine + 45 L-phenylalanine + 33 L-tyrosine  (cytoplasm)

15980. KLMA_40599 signal peptide recognition
   KLMA 40599 peptide -> KLMA 40599 translocate 1  (cytoplasm)

15981. KLMA_40599 signal peptide recognition
   KLMA 40599 translocate 1 -> KLMA 40599 translocate 2  (cytoplasm)

15982. Biding of KLMA_40599-SRPC-SRC to the translocator SEC61C SRCPC and SRC dissociation
   2 H2O + 2 GTP + KLMA 40599 translocate 2 -> H+ + 2 phosphate + 2 GDP + KLMA 40599 translocate 3  (cytoplasm)

15983. Biding of KLMA_40599-SRPC-SRC to the translocator SEC61C alternative SRCPC and SRC dissociation
   2 H2O + 2 GTP + KLMA 40599 translocate 2 -> H+ + 2 phosphate + 2 GDP + KLMA 40599 translocate 3  (cytoplasm)

15984. KLMA_40601_Post_translation_PSTA_sec_RAC_complex
   KLMA 40601 peptide -> KLMA 40601 translocate 1  (cytoplasm)

15985. KLMA_40601_Post_translation_PSTA_sec_Ssa1_Ydj1_Snl1_complex
   ATP + H2O + KLMA 40601 translocate 1 -> H+ + ADP + phosphate + KLMA 40601 translocate 2  (cytoplasm)

15986. KLMA_40601_Post_translation_PSTA_sec_SEC61SEC63C_complex
   KLMA 40601 translocate 2 -> KLMA 40601 translocate 3  (cytoplasm)

15987. KLMA_40604 signal peptide recognition
   KLMA 40604 peptide -> KLMA 40604 translocate 1  (cytoplasm)

15988. KLMA_40604 signal peptide recognition
   KLMA 40604 translocate 1 -> KLMA 40604 translocate 2  (cytoplasm)

15989. Biding of KLMA_40604-SRPC-SRC to the translocator SEC61C SRCPC and SRC dissociation
   2 H2O + 2 GTP + KLMA 40604 translocate 2 -> H+ + 2 phosphate + 2 GDP + KLMA 40604 translocate 3  (cytoplasm)

15990. Biding of KLMA_40604-SRPC-SRC to the translocator SEC61C alternative SRCPC and SRC dissociation
   2 H2O + 2 GTP + KLMA 40604 translocate 2 -> H+ + 2 phosphate + 2 GDP + KLMA 40604 translocate 3  (cytoplasm)

15991. KLMA_50133 folding into c
   KLMA 50133 peptide -> KLMA 50133 folding  (cytoplasm)

15992. KLMA_50133 Misfolding
   KLMA 50133 folding -> KLMA 50133 misfolding  (cytoplasm)

15993. KLMA_50133 Misfolding
   KLMA 50133 misfolding -> KLMA 50133 subunit  (cytoplasm)

15994. r_KLMA_50133_subunit_degradation
   250 ATP + 250 H2O + KLMA 50133 subunit -> 250 H+ + 250 ADP + 250 phosphate + 4 L-glycine + 6 L-serine + 11 L-glutamate + 15 L-glutamine + 15 L-aspartate + 12 L-alanine + 19 L-asparagine + 12 L-arginine + 10 L-threonine + 5 L-cysteine + 2 L-tryptophan + 9 L-methionine + 34 L-leucine + 6 L-valine + 5 L-isoleucine + 13 L-lysine + 9 L-proline + 5 L-phenylalanine + 2 L-tyrosine  (cytoplasm)

15995. KLMA_50145 signal peptide recognition
   KLMA 50145 peptide -> KLMA 50145 translocate 1  (cytoplasm)

15996. KLMA_50145 signal peptide recognition
   KLMA 50145 translocate 1 -> KLMA 50145 translocate 2  (cytoplasm)

15997. Biding of KLMA_50145-SRPC-SRC to the translocator SEC61C SRCPC and SRC dissociation
   2 H2O + 2 GTP + KLMA 50145 translocate 2 -> H+ + 2 phosphate + 2 GDP + KLMA 50145 translocate 3  (cytoplasm)

15998. Biding of KLMA_50145-SRPC-SRC to the translocator SEC61C alternative SRCPC and SRC dissociation
   2 H2O + 2 GTP + KLMA 50145 translocate 2 -> H+ + 2 phosphate + 2 GDP + KLMA 50145 translocate 3  (cytoplasm)

15999. KLMA_50340 folding into c
   KLMA 50340 peptide -> KLMA 50340 folding  (cytoplasm)

16000. KLMA_50340 Misfolding
   KLMA 50340 folding -> KLMA 50340 misfolding  (cytoplasm)

16001. KLMA_50340 Misfolding
   KLMA 50340 misfolding -> KLMA 50340 subunit  (cytoplasm)

16002. r_KLMA_50340_subunit_degradation
   764 ATP + 764 H2O + KLMA 50340 subunit -> 764 H+ + 764 ADP + 764 phosphate + 21 L-glycine + 56 L-serine + 47 L-glutamate + 20 L-glutamine + 35 L-aspartate + 40 L-alanine + 30 L-asparagine + 27 L-arginine + 22 L-threonine + 2 L-cysteine + 6 L-tryptophan + 11 L-methionine + 80 L-leucine + 24 L-valine + 28 L-isoleucine + 61 L-lysine + 16 L-proline + 9 L-histidine + 24 L-phenylalanine + 30 L-tyrosine  (cytoplasm)

16003. KLMA_50374 folding into c
   KLMA 50374 peptide -> KLMA 50374 folding  (cytoplasm)

16004. KLMA_50374 Misfolding
   KLMA 50374 folding -> KLMA 50374 misfolding  (cytoplasm)

16005. KLMA_50374 Misfolding
   KLMA 50374 misfolding -> KLMA 50374 subunit  (cytoplasm)

16006. r_KLMA_50374_subunit_degradation
   1739 ATP + 1739 H2O + KLMA 50374 subunit -> 1739 H+ + 1739 ADP + 1739 phosphate + 46 L-glycine + 152 L-serine + 90 L-glutamate + 83 L-glutamine + 84 L-aspartate + 89 L-alanine + 86 L-asparagine + 68 L-arginine + 79 L-threonine + 7 L-cysteine + 12 L-tryptophan + 25 L-methionine + 121 L-leucine + 73 L-valine + 61 L-isoleucine + 73 L-lysine + 71 L-proline + 26 L-histidine + 45 L-phenylalanine + 48 L-tyrosine  (cytoplasm)

16007. KLMA_50394 signal peptide recognition
   KLMA 50394 peptide -> KLMA 50394 translocate 1  (cytoplasm)

16008. KLMA_50394 signal peptide recognition
   KLMA 50394 translocate 1 -> KLMA 50394 translocate 2  (cytoplasm)

16009. Biding of KLMA_50394-SRPC-SRC to the translocator SEC61C SRCPC and SRC dissociation
   2 H2O + 2 GTP + KLMA 50394 translocate 2 -> H+ + 2 phosphate + 2 GDP + KLMA 50394 translocate 3  (cytoplasm)

16010. Biding of KLMA_50394-SRPC-SRC to the translocator SEC61C alternative SRCPC and SRC dissociation
   2 H2O + 2 GTP + KLMA 50394 translocate 2 -> H+ + 2 phosphate + 2 GDP + KLMA 50394 translocate 3  (cytoplasm)

16011. KLMA_50404 folding into c
   KLMA 50404 peptide -> KLMA 50404 folding  (cytoplasm)

16012. KLMA_50404 Misfolding
   KLMA 50404 folding -> KLMA 50404 misfolding  (cytoplasm)

16013. KLMA_50404 Misfolding
   KLMA 50404 misfolding -> KLMA 50404 subunit  (cytoplasm)

16014. r_KLMA_50404_subunit_degradation
   587 ATP + 587 H2O + KLMA 50404 subunit -> 587 H+ + 587 ADP + 587 phosphate + 21 L-glycine + 41 L-serine + 32 L-glutamate + 22 L-glutamine + 21 L-aspartate + 19 L-alanine + 16 L-asparagine + 22 L-arginine + 24 L-threonine + 5 L-cysteine + 5 L-tryptophan + 13 L-methionine + 38 L-leucine + 28 L-valine + 37 L-isoleucine + 39 L-lysine + 25 L-proline + 6 L-histidine + 18 L-phenylalanine + 21 L-tyrosine  (cytoplasm)

16015. KLMA_50417 signal peptide recognition
   KLMA 50417 peptide -> KLMA 50417 translocate 1  (cytoplasm)

16016. KLMA_50417 signal peptide recognition
   KLMA 50417 translocate 1 -> KLMA 50417 translocate 2  (cytoplasm)

16017. Biding of KLMA_50417-SRPC-SRC to the translocator SEC61C SRCPC and SRC dissociation
   2 H2O + 2 GTP + KLMA 50417 translocate 2 -> H+ + 2 phosphate + 2 GDP + KLMA 50417 translocate 3  (cytoplasm)

16018. Biding of KLMA_50417-SRPC-SRC to the translocator SEC61C alternative SRCPC and SRC dissociation
   2 H2O + 2 GTP + KLMA 50417 translocate 2 -> H+ + 2 phosphate + 2 GDP + KLMA 50417 translocate 3  (cytoplasm)

16019. KLMA_50522 signal peptide recognition
   KLMA 50522 peptide -> KLMA 50522 translocate 1  (cytoplasm)

16020. KLMA_50522 signal peptide recognition
   KLMA 50522 translocate 1 -> KLMA 50522 translocate 2  (cytoplasm)

16021. Biding of KLMA_50522-SRPC-SRC to the translocator SEC61C SRCPC and SRC dissociation
   2 H2O + 2 GTP + KLMA 50522 translocate 2 -> H+ + 2 phosphate + 2 GDP + KLMA 50522 translocate 3  (cytoplasm)

16022. Biding of KLMA_50522-SRPC-SRC to the translocator SEC61C alternative SRCPC and SRC dissociation
   2 H2O + 2 GTP + KLMA 50522 translocate 2 -> H+ + 2 phosphate + 2 GDP + KLMA 50522 translocate 3  (cytoplasm)

16023. KLMA_50557 folding into c
   KLMA 50557 peptide -> KLMA 50557 folding  (cytoplasm)

16024. KLMA_50557 Misfolding
   KLMA 50557 folding -> KLMA 50557 misfolding  (cytoplasm)

16025. KLMA_50557 Misfolding
   KLMA 50557 misfolding -> KLMA 50557 subunit  (cytoplasm)

16026. r_KLMA_50557_subunit_degradation
   1062 ATP + 1062 H2O + KLMA 50557 subunit -> 1062 H+ + 1062 ADP + 1062 phosphate + 19 L-glycine + 84 L-serine + 61 L-glutamate + 37 L-glutamine + 41 L-aspartate + 39 L-alanine + 54 L-asparagine + 28 L-arginine + 48 L-threonine + 9 L-cysteine + 3 L-tryptophan + 15 L-methionine + 100 L-leucine + 55 L-valine + 52 L-isoleucine + 74 L-lysine + 12 L-proline + 13 L-histidine + 45 L-phenylalanine + 29 L-tyrosine  (cytoplasm)

16027. KLMA_50598 folding into c
   KLMA 50598 peptide -> KLMA 50598 folding  (cytoplasm)

16028. KLMA_50598 Misfolding
   KLMA 50598 folding -> KLMA 50598 misfolding  (cytoplasm)

16029. KLMA_50598 Misfolding
   KLMA 50598 misfolding -> KLMA 50598 subunit  (cytoplasm)

16030. r_KLMA_50598_subunit_degradation
   59 ATP + 59 H2O + KLMA 50598 subunit -> 59 H+ + 59 ADP + 59 phosphate + L-glycine + 2 L-serine + 2 L-glutamate + L-glutamine + 3 L-aspartate + 2 L-alanine + 4 L-arginine + 4 L-threonine + L-tryptophan + 5 L-methionine + 4 L-leucine + L-valine + 6 L-lysine + 3 L-proline + L-histidine + 5 L-phenylalanine + 2 L-tyrosine  (cytoplasm)

16031. KLMA_60108 signal peptide recognition
   KLMA 60108 peptide -> KLMA 60108 translocate 1  (cytoplasm)

16032. KLMA_60108 signal peptide recognition
   KLMA 60108 translocate 1 -> KLMA 60108 translocate 2  (cytoplasm)

16033. Biding of KLMA_60108-SRPC-SRC to the translocator SEC61C SRCPC and SRC dissociation
   2 H2O + 2 GTP + KLMA 60108 translocate 2 -> H+ + 2 phosphate + 2 GDP + KLMA 60108 translocate 3  (cytoplasm)

16034. Biding of KLMA_60108-SRPC-SRC to the translocator SEC61C alternative SRCPC and SRC dissociation
   2 H2O + 2 GTP + KLMA 60108 translocate 2 -> H+ + 2 phosphate + 2 GDP + KLMA 60108 translocate 3  (cytoplasm)

16035. KLMA_60158 signal peptide recognition
   KLMA 60158 peptide -> KLMA 60158 translocate 1  (cytoplasm)

16036. KLMA_60158 signal peptide recognition
   KLMA 60158 translocate 1 -> KLMA 60158 translocate 2  (cytoplasm)

16037. Biding of KLMA_60158-SRPC-SRC to the translocator SEC61C SRCPC and SRC dissociation
   2 H2O + 2 GTP + KLMA 60158 translocate 2 -> H+ + 2 phosphate + 2 GDP + KLMA 60158 translocate 3  (cytoplasm)

16038. Biding of KLMA_60158-SRPC-SRC to the translocator SEC61C alternative SRCPC and SRC dissociation
   2 H2O + 2 GTP + KLMA 60158 translocate 2 -> H+ + 2 phosphate + 2 GDP + KLMA 60158 translocate 3  (cytoplasm)

16039. KLMA_60191 signal peptide recognition
   KLMA 60191 peptide -> KLMA 60191 translocate 1  (cytoplasm)

16040. KLMA_60191 signal peptide recognition
   KLMA 60191 translocate 1 -> KLMA 60191 translocate 2  (cytoplasm)

16041. Biding of KLMA_60191-SRPC-SRC to the translocator SEC61C SRCPC and SRC dissociation
   2 H2O + 2 GTP + KLMA 60191 translocate 2 -> H+ + 2 phosphate + 2 GDP + KLMA 60191 translocate 3  (cytoplasm)

16042. Biding of KLMA_60191-SRPC-SRC to the translocator SEC61C alternative SRCPC and SRC dissociation
   2 H2O + 2 GTP + KLMA 60191 translocate 2 -> H+ + 2 phosphate + 2 GDP + KLMA 60191 translocate 3  (cytoplasm)

16043. KLMA_60239 folding into c
   KLMA 60239 peptide -> KLMA 60239 folding  (cytoplasm)

16044. KLMA_60239 Misfolding
   KLMA 60239 folding -> KLMA 60239 misfolding  (cytoplasm)

16045. KLMA_60239 Misfolding
   KLMA 60239 misfolding -> KLMA 60239 subunit  (cytoplasm)

16046. r_KLMA_60239_subunit_degradation
   351 ATP + 351 H2O + KLMA 60239 subunit -> 351 H+ + 351 ADP + 351 phosphate + 12 L-glycine + 26 L-serine + 23 L-glutamate + 15 L-glutamine + 18 L-aspartate + 9 L-alanine + 18 L-asparagine + 9 L-arginine + 7 L-threonine + L-cysteine + 2 L-tryptophan + 9 L-methionine + 28 L-leucine + 17 L-valine + 18 L-isoleucine + 17 L-lysine + 13 L-proline + 6 L-histidine + 14 L-phenylalanine + 9 L-tyrosine  (cytoplasm)

16047. KLMA_60272 signal peptide recognition
   KLMA 60272 peptide -> KLMA 60272 translocate 1  (cytoplasm)

16048. KLMA_60272 signal peptide recognition
   KLMA 60272 translocate 1 -> KLMA 60272 translocate 2  (cytoplasm)

16049. Biding of KLMA_60272-SRPC-SRC to the translocator SEC61C SRCPC and SRC dissociation
   2 H2O + 2 GTP + KLMA 60272 translocate 2 -> H+ + 2 phosphate + 2 GDP + KLMA 60272 translocate 3  (cytoplasm)

16050. Biding of KLMA_60272-SRPC-SRC to the translocator SEC61C alternative SRCPC and SRC dissociation
   2 H2O + 2 GTP + KLMA 60272 translocate 2 -> H+ + 2 phosphate + 2 GDP + KLMA 60272 translocate 3  (cytoplasm)

16051. KLMA_60296 signal peptide recognition
   KLMA 60296 peptide -> KLMA 60296 translocate 1  (cytoplasm)

16052. KLMA_60296 signal peptide recognition
   KLMA 60296 translocate 1 -> KLMA 60296 translocate 2  (cytoplasm)

16053. Biding of KLMA_60296-SRPC-SRC to the translocator SEC61C SRCPC and SRC dissociation
   2 H2O + 2 GTP + KLMA 60296 translocate 2 -> H+ + 2 phosphate + 2 GDP + KLMA 60296 translocate 3  (cytoplasm)

16054. Biding of KLMA_60296-SRPC-SRC to the translocator SEC61C alternative SRCPC and SRC dissociation
   2 H2O + 2 GTP + KLMA 60296 translocate 2 -> H+ + 2 phosphate + 2 GDP + KLMA 60296 translocate 3  (cytoplasm)

16055. KLMA_60342 folding into c
   KLMA 60342 peptide -> KLMA 60342 folding  (cytoplasm)

16056. KLMA_60342 Misfolding
   KLMA 60342 folding -> KLMA 60342 misfolding  (cytoplasm)

16057. KLMA_60342 Misfolding
   KLMA 60342 misfolding -> KLMA 60342 subunit  (cytoplasm)

16058. r_KLMA_60342_subunit_degradation
   678 ATP + 678 H2O + KLMA 60342 subunit -> 678 H+ + 678 ADP + 678 phosphate + 33 L-glycine + 61 L-serine + 29 L-glutamate + 17 L-glutamine + 23 L-aspartate + 27 L-alanine + 38 L-asparagine + 25 L-arginine + 37 L-threonine + 9 L-cysteine + 4 L-tryptophan + 16 L-methionine + 50 L-leucine + 34 L-valine + 28 L-isoleucine + 30 L-lysine + 18 L-proline + 14 L-histidine + 15 L-phenylalanine + 15 L-tyrosine  (cytoplasm)

16059. KLMA_60344 folding into c
   KLMA 60344 peptide -> KLMA 60344 folding  (cytoplasm)

16060. KLMA_60344 Misfolding
   KLMA 60344 folding -> KLMA 60344 misfolding  (cytoplasm)

16061. KLMA_60344 Misfolding
   KLMA 60344 misfolding -> KLMA 60344 subunit  (cytoplasm)